# Biosynthesis of nucleotide sugars - Vallitalea pronyensis
KEGG pathway vpy01250
Organism: Vallitalea pronyensis (Prokaryotes > Bacteria > Clostridia > Vallitalea)
Genes are placed on KEGG's reference pathway by orthology. The organism may not use every step.
Class: Pathway map

UDP-MurNAc biosynthesis, Fru-6P => UDP-MurNAc (module M00995, complete in this genome)
Step 1: D-Fructose 6-phosphate => D-Glucosamine 6-phosphate. L-Glutamine + D-Fructose 6-phosphate <=> L-Glutamate + D-Glucosamine 6-phosphate (R00768, EC 2.6.1.16). Catalysed by glutamine---fructose-6-phosphate transaminase (isomerizing): glmS (HZI73_04400).
Step 2: D-Glucosamine 6-phosphate => alpha-D-Glucosamine 1-phosphate. alpha-D-Glucosamine 1-phosphate <=> D-Glucosamine 6-phosphate (R02060, EC 5.4.2.10). Catalysed by phosphoglucosamine mutase: HZI73_04395.
Step 3: alpha-D-Glucosamine 1-phosphate => N-Acetyl-alpha-D-glucosamine 1-phosphate. Acetyl-CoA + alpha-D-Glucosamine 1-phosphate <=> CoA + N-Acetyl-alpha-D-glucosamine 1-phosphate (R05332, EC 2.3.1.157). Catalysed by bifunctional UDP-N-acetylglucosamine pyrophosphorylase / glucosamine-1-phosphate N-acetyltransferase: glmU (HZI73_00245).
Step 4: N-Acetyl-alpha-D-glucosamine 1-phosphate => UDP-N-acetyl-alpha-D-glucosamine. UTP + N-Acetyl-alpha-D-glucosamine 1-phosphate <=> Diphosphate + UDP-N-acetyl-alpha-D-glucosamine (R00416, EC 2.7.7.23). Catalysed by bifunctional UDP-N-acetylglucosamine pyrophosphorylase / glucosamine-1-phosphate N-acetyltransferase: glmU; UDP-N-acetylglucosamine pyrophosphorylase: HZI73_23830.
Step 5: UDP-N-acetyl-alpha-D-glucosamine => UDP-N-acetyl-3-(1-carboxyvinyl)-D-glucosamine. Phosphoenolpyruvate + UDP-N-acetyl-alpha-D-glucosamine <=> UDP-N-acetyl-3-(1-carboxyvinyl)-D-glucosamine + Orthophosphate (R00660, EC 2.5.1.7). Catalysed by UDP-N-acetylglucosamine 1-carboxyvinyltransferase: HZI73_02910, murA (HZI73_13315).
Step 6: UDP-N-acetyl-3-(1-carboxyvinyl)-D-glucosamine => UDP-N-acetylmuramate. UDP-N-acetylmuramate + NAD+ <=> UDP-N-acetyl-3-(1-carboxyvinyl)-D-glucosamine + NADH + H+ (R03191, EC 1.3.1.98). Catalysed by UDP-N-acetylmuramate dehydrogenase: murB (HZI73_23200). Alternatively: UDP-N-acetylmuramate + NADP+ <=> UDP-N-acetyl-3-(1-carboxyvinyl)-D-glucosamine + NADPH + H+ (R03192, EC 1.3.1.98). Catalysed by UDP-N-acetylmuramate dehydrogenase: murB.

dTDP-L-Rha biosynthesis, Glc-1P => dTDP-L-Rha (module M00793, complete in this genome)
Step 1: D-Glucose 1-phosphate => dTDP-glucose. dTTP + D-Glucose 1-phosphate <=> Diphosphate + dTDP-glucose (R02328, EC 2.7.7.24). Catalysed by glucose-1-phosphate thymidylyltransferase: rfbA (HZI73_21890).
Step 2: dTDP-glucose => dTDP-4-oxo-6-deoxy-D-glucose. dTDP-glucose <=> dTDP-4-oxo-6-deoxy-D-glucose + H2O (R06513, EC 4.2.1.46). Catalysed by dTDP-glucose 4,6-dehydratase: rfbB (HZI73_21880).
Step 3: dTDP-4-oxo-6-deoxy-D-glucose <=> dTDP-4-dehydro-beta-L-rhamnose (R06514, EC 5.1.3.13). Catalysed by dTDP-4-dehydrorhamnose 3,5-epimerase: rfbC (HZI73_21885).
Step 4: dTDP-4-dehydro-beta-L-rhamnose => dTDP-L-rhamnose. dTDP-L-rhamnose + NADP+ <=> dTDP-4-dehydro-beta-L-rhamnose + NADPH + H+ (R02777, EC 1.1.1.133). Catalysed by dTDP-4-dehydrorhamnose reductase: rfbD (HZI73_21895).

UDP-GalNAcA biosynthesis, UDP-GlcNAc => UDP-GalNAcA (module M01036, complete in this genome)
Step 1: UDP-N-acetyl-alpha-D-glucosamine => UDP-N-acetyl-2-amino-2-deoxy-D-glucuronate. UDP-N-acetyl-alpha-D-glucosamine + 2 NAD+ + H2O <=> UDP-N-acetyl-2-amino-2-deoxy-D-glucuronate + 2 NADH + 2 H+ (R00421, EC 1.1.1.136). Catalysed by UDP-N-acetyl-D-glucosamine/UDP-N-acetyl-D-galactosamine dehydrogenase: HZI73_06415, HZI73_21865.
Step 2: UDP-N-acetyl-2-amino-2-deoxy-D-glucuronate <=> UDP-N-acetyl-D-galactosaminuronic acid (R08706, EC 5.1.3.45). Catalysed by UDP-N-acetylglucosamine/UDP-N-acetyl-alpha-D-glucosaminouronate 4-epimerase: HZI73_06420.
Step 3: From the substrate of step 1: UDP-N-acetyl-alpha-D-glucosamine <=> UDP-N-acetyl-D-galactosamine (R00418, EC 5.1.3.7). Catalysed by UDP-N-acetylglucosamine/UDP-N-acetyl-alpha-D-glucosaminouronate 4-epimerase: HZI73_06420.
Step 4: UDP-N-acetyl-D-galactosamine => UDP-N-acetyl-D-galactosaminuronic acid. UDP-N-acetyl-D-galactosamine + 2 NAD+ + H2O <=> UDP-N-acetyl-D-galactosaminuronic acid + 2 NADH + 2 H+ (R06894, EC 1.1.1.-). Catalysed by UDP-N-acetyl-D-glucosamine/UDP-N-acetyl-D-galactosamine dehydrogenase: HZI73_06415, HZI73_21865.

UDP-Glc biosynthesis, Glc => UDP-Glc (module M00549, complete in this genome)
Step 1: alpha-D-Glucose => alpha-D-Glucose 6-phosphate. ATP + alpha-D-Glucose <=> ADP + alpha-D-Glucose 6-phosphate (R01786, EC 2.7.1.2). Catalysed by glucokinase: HZI73_23405.
Step 2: alpha-D-Glucose 6-phosphate => D-Glucose 1-phosphate. D-Glucose 1-phosphate <=> alpha-D-Glucose 6-phosphate (R00959, EC 5.4.2.2). Catalysed by phosphoglucomutase: HZI73_03410.
Step 3: D-Glucose 1-phosphate => UDP-glucose. UTP + D-Glucose 1-phosphate <=> Diphosphate + UDP-glucose (R00289, EC 2.7.7.9). Catalysed by UTP--glucose-1-phosphate uridylyltransferase: galU (HZI73_03495).

UDP-Gal biosynthesis, Gal => UDP-Gal (module M00554, complete in this genome)
Step 1: alpha-D-Galactose => alpha-D-Galactose 1-phosphate. ATP + alpha-D-Galactose <=> ADP + alpha-D-Galactose 1-phosphate (R01092, EC 2.7.1.6). Catalysed by galactokinase: HZI73_02820, HZI73_23835.
Step 2: alpha-D-Galactose 1-phosphate => UDP-alpha-D-galactose. UDP-glucose + alpha-D-Galactose 1-phosphate <=> D-Glucose 1-phosphate + UDP-alpha-D-galactose (R00955, EC 2.7.7.12). Catalysed by UDPglucose--hexose-1-phosphate uridylyltransferase: galT (HZI73_02830).

UDP-GlcA/GalA biosynthesis, UDP-Glc => UDP-GlcA => UDP-GalA (module M00999, complete in this genome)
Step 1: UDP-glucose => UDP-glucuronate. UDP-glucose + H2O + 2 NAD+ <=> UDP-glucuronate + 2 NADH + 2 H+ (R00286, EC 1.1.1.22). Catalysed by UDPglucose 6-dehydrogenase: HZI73_18910, HZI73_23150.
Step 2: UDP-glucuronate <=> UDP-D-galacturonate (R01385, EC 5.1.3.6). Catalysed by UDP-glucuronate 4-epimerase: HZI73_21770.

UDP-ManNAcA biosynthesis, UDP-GlcNAc => UDP-ManNAcA (module M01014, complete in this genome)
Step 1: UDP-N-acetyl-alpha-D-glucosamine <=> UDP-N-acetyl-D-mannosamine (R00420, EC 5.1.3.14). Catalysed by UDP-N-acetylglucosamine 2-epimerase (non-hydrolysing): wecB (HZI73_00665).
Step 2: UDP-N-acetyl-D-mannosamine => UDP-N-acetyl-D-mannosaminouronate. UDP-N-acetyl-D-mannosamine + 2 NAD+ + H2O <=> UDP-N-acetyl-D-mannosaminouronate + 2 NADH + 2 H+ (R03317, EC 1.1.1.336). Catalysed by UDP-N-acetyl-D-mannosaminuronic acid dehydrogenase: HZI73_22985.

Further reactions
  D-Fructose 6-phosphate <=> D-Mannose 6-phosphate. D-Mannose 6-phosphate <=> D-Fructose 6-phosphate (R00772, EC 5.3.1.8). Catalysed by mannose-6-phosphate isomerase: manA (HZI73_03270).
  1,6-Anhydro-N-acetyl-beta-muramate => N-Acetylmuramic acid 6-phosphate. ATP + 1,6-Anhydro-N-acetyl-beta-muramate + H2O <=> ADP + N-Acetylmuramic acid 6-phosphate (R12755, EC 2.7.1.170). Catalysed by anhydro-N-acetylmuramic acid kinase: HZI73_12325.
  dTDP-4-oxo-6-deoxy-D-glucose => dTDP-4-amino-4,6-dideoxy-D-galactose. dTDP-4-amino-4,6-dideoxy-D-galactose + 2-Oxoglutarate <=> dTDP-4-oxo-6-deoxy-D-glucose + L-Glutamate (R04438, EC 2.6.1.59). Catalysed by dTDP-4-amino-4,6-dideoxygalactose transaminase: rffA (HZI73_24005).
  UDP-glucose <=> UDP-alpha-D-galactose (R00291, EC 5.1.3.2). Catalysed by UDP-glucose 4-epimerase: galE (HZI73_02825), galE (HZI73_23820).
  D-Glucose 1-phosphate => ADP-glucose. ATP + D-Glucose 1-phosphate <=> Diphosphate + ADP-glucose (R00948, EC 2.7.7.27). Catalysed by glucose-1-phosphate adenylyltransferase: glgD (HZI73_00255), HZI73_00260.
  alpha-D-Glucose 6-phosphate <=> D-Fructose 6-phosphate (R13199, EC 5.3.1.9). Catalysed by glucose-6-phosphate isomerase: HZI73_01155.
  D-Fructose => D-Fructose 6-phosphate. ATP + D-Fructose <=> ADP + D-Fructose 6-phosphate (R00760, EC 2.7.1.4). Catalysed by fructokinase: HZI73_17805.

Modules complete in this genome
  UDP-Glc biosynthesis, Glc => UDP-Glc (M00549)
  UDP-Gal biosynthesis, Gal => UDP-Gal (M00554)
  dTDP-L-Rha biosynthesis, Glc-1P => dTDP-L-Rha (M00793)
  UDP-GlcNAc biosynthesis, prokaryotes, Fru-6P => UDP-GlcNAc (M00909)
  UDP-MurNAc biosynthesis, Fru-6P => UDP-MurNAc (M00995)
  UDP-GalNAcA biosynthesis, UDP-GlcNAc => UDP-GalNAcA (M01036)
  UDP-GlcA/GalA biosynthesis, UDP-Glc => UDP-GlcA => UDP-GalA (M00999)
  UDP-ManNAcA biosynthesis, UDP-GlcNAc => UDP-ManNAcA (M01014)
